One subsystem of ARA (lmarmiesse/TIMViz), a genome-scale metabolic model of Arabidopsis thaliana: 3 reactions and 21 genes.

1. RXN-8574, EC 4.2.3.46
   (2E,6E)-farnesyl diphosphate => diphosphate + (E,E)-α-farnesene  (cytosol)
   Genes: TPS03 [AT4G16740]

2. RXN-8931
   (2E,6E)-farnesyl diphosphate => (Z,E)-α-farnesene + diphosphate  (cytosol)

3. RXN-8422, EC 4.2.3.47
   (2E,6E)-farnesyl diphosphate => diphosphate + (E)-β-farnesene  (cytosol)
   Genes: AT1G31950 or AT5G48110 or AT3G32030 or AT1G33750 or AT3G14520 or AT3G14540 or AT3G14490 or AT4G20200 or AT3G29410 or AT1G48820 or AT2G23230 or AT4G20210 or AT3G29190 or AT3G29110 or TS1 [AT4G15870] or AT1G48800 or AT1G66020 or AT4G20230 or AT1G70080 or AT5G44630

Genes: TPS03, AT1G31950, AT5G48110, AT3G32030, AT1G33750, AT3G14520, AT3G14540, AT3G14490, AT4G20200, AT3G29410, AT1G48820, AT2G23230, AT4G20210, AT3G29190, AT3G29110, TS1, AT1G48800, AT1G66020, AT4G20230, AT1G70080, AT5G44630

Subsystem: farnesene biosynthesis